AGORA2 Salmonella enterica subsp enterica serovar Agona str 21 H 10: Pyrimidine catabolism
Organism: Salmonella enterica subsp enterica serovar Agona str 21 H 10
16 reactions and 21 genes.

1. ATP:2-deoxy-5-hydroxymethylcytidine-5-diphosphate phosphotransferase
   2-Deoxy-5-hydroxymethylcytidine-5-diphosphate + ATP <-> 2-Deoxy-5-hydroxymethylcytidine-5-triphosphate + ADP  (cytosol)
   Genes: WP_000963846.1

2. Cytosine Deaminase, EC 3.5.4.1
   cytosine + Water + proton -> Ammonium + uracil  (cytosol)
   Genes: WP_001180680.1 or SA21_RS11690

3. Pyrimidine-Nucleoside Phosphorylase (Uracil), EC 2.4.2.2, 2.4.2.3
   hydrogenphosphate + Uridine <-> alpha-D-Ribose 1-phosphate + uracil  (cytosol)
   Genes: WP_000045169.1 or WP_001182428.1 or SA21_RS23565

4. dCTP aminohydrolase (dUMP-forming)
   dCTP + 2 Water -> dUMP + Ammonium + Diphosphate  (cytosol)
   Genes: WP_000553527.1 or SA21_RS21050

5. 5-Nucleotidase (dUMP), EC 3.1.3.5, 3.1.3.89
   dUMP + Water -> Deoxyuridine + hydrogenphosphate  (cytosol)
   Genes: (SA21_RS17075 or SA21_RS22935 or SA21_RS12490) or SA21_RS07495

6. Dihydropyrimidinase (5, 6-Dihydrouracil), EC 3.5.2.2
   5,6-dihydrouracil + Water -> N-carbamoyl-beta-alaninate + proton  (cytosol)
   Genes: SA21_RS26675

7. Dihydropyrimidinase (Dihydrothymine), EC 3.5.2.2
   5,6-dihydrothymine + Water -> 3-Ureidoisobutyrate + proton  (cytosol)
   Genes: SA21_RS26675

8. DUTP Diphosphatase, EC 3.6.1.-, 3.6.1.23, 3.6.1.9
   dUTP + Water -> dUMP + proton + Diphosphate  (cytosol)
   Genes: (SA21_RS27585 or WP_000976078.1) or (WP_001281933.1 or SA21_RS25645 or WP_001747665.1)

9. 5-Methylcytosine aminohydrolase, EC 3.5.4.1
   5-Methylcytosine + Water + proton -> Ammonium + Thymine  (cytosol)
   Genes: SA21_RS11690 or WP_001180680.1

10. Thymidine Phosphorylase, EC 2.4.2.2, 2.4.2.4
   hydrogenphosphate + Thymidine <-> 2-Deoxy-D-ribose 1-phosphate + Thymine  (cytosol)
   Genes: WP_000477840.1 or SA21_RS12805

11. 5-Nucleotidase (UMP), EC 3.1.3.5
   Water + UMP -> hydrogenphosphate + Uridine  (cytosol)
   Genes: SA21_RS12490 or SA21_RS22935 or SA21_RS17075

12. 5-Nucleotidase (dCMP), EC 3.1.3.5, 3.1.3.89
   dCMP + Water -> Deoxycytidine + hydrogenphosphate  (cytosol)
   Genes: SA21_RS12490 or SA21_RS17075 or SA21_RS22935

13. Deoxycytidine Deaminase, EC 3.5.4.5
   Deoxycytidine + Water + proton -> Deoxyuridine + Ammonium  (cytosol)
   Genes: (WP_000553527.1 or SA21_RS21050) or SA21_RS16840

14. 5-Nucleotidase (CMP), EC 3.1.3.5, 3.1.3.91
   CMP + Water -> Cytidine + hydrogenphosphate  (cytosol)
   Genes: SA21_RS12490 or SA21_RS22935 or SA21_RS17075

15. Cytidine Deaminase, EC 3.5.4.5
   Cytidine + Water + proton -> Ammonium + Uridine  (cytosol)
   Genes: (WP_000553527.1 or SA21_RS21050) or SA21_RS16840

16. 5-Nucleotidase (dTMP), EC 3.1.3.35, 3.1.3.5, 3.1.3.89
   dTMP + Water -> hydrogenphosphate + Thymidine  (cytosol)
   Genes: SA21_RS17075 or SA21_RS22935 or SA21_RS12490

Genes: WP_000963846.1, WP_001180680.1, SA21_RS11690, WP_000553527.1, SA21_RS21050, SA21_RS16840, SA21_RS26675, SA21_RS27585, WP_000976078.1, WP_001281933.1, SA21_RS25645, WP_001747665.1, SA21_RS17075, SA21_RS22935, SA21_RS12490, SA21_RS07495, WP_000045169.1, WP_001182428.1, SA21_RS23565, WP_000477840.1, SA21_RS12805